Galactose metabolism in Saccharomyces cerevisiae S288C
Subsystem of Model Exported from COBRA Toolbox (hongzhonglu/yeast_GEM_multi_omics_analysis), a genome-scale metabolic model of Saccharomyces cerevisiae S288C. It holds 5 reactions and 2 genes.

1. UTP-glucose-1-phosphate uridylyltransferase
   D-glucose 1-phosphate + H+ + UTP ⇌ diphosphate + UDP-D-glucose  (cytoplasm)
   Genes: YHL012W or UGP1 [YKL035W]
   Note: MetaNetX ID curated (PR #220)

2. ATP:D-tagatose 6-phosphotransferase
   ATP + D-tagatose → ADP + H+ + D-tagatofuranose 6-phosphate  (cytoplasm)

3. D-tagatose 6-phosphate 4-epimerase
   D-tagatofuranose 6-phosphate ⇌ D-fructose 6-phosphate  (cytoplasm)
   Note: added after the Biolog update (PR #149); D-tagatose_C Source

4. a-galactosidase (stachyose)
   H2O + stachyose → D-galactose + raffinose  (cytoplasm)
   Note: metabolites observed in metabolomics data (PR #156)

5. stachyose synthase
   sucrose + stachyose → 2 raffinose  (cytoplasm)
   Note: metabolites observed in metabolomics data (PR #156)